# Cardiolipin Biosynthesis CL(22:5(7Z,10Z,13Z,16Z,19Z)/20:4(5Z,8Z,11Z,14Z)/22:6(4Z,7Z,10Z,13Z,16Z,19Z)/22:6(4Z,7Z,10Z,13Z,16Z,19Z)) (SMP0030120, PW030998)

Organism: Homo sapiens
Category: Metabolic

## Summary
Cardiolipin (CL) is an important component of the inner mitochondrial membrane where it constitutes about 20% of the total lipid composition. It is essential for the optimal function of numerous enzymes that are involved in mitochondrial energy metabolism. (Wikipedia) Cardiolipin biosynthesis occurs mainly in the mitochondria, but there also exists an alternative synthesis route for CDP-diacylglycerol that takes place in the endoplasmic reticulum. This second route may supplement this pathway. All membrane-localized enzymes are coloured dark green in the image. First, dihydroxyacetone phosphate (or glycerone phosphate) from glycolysis is used by the cytosolic enzyme glycerol-3-phosphate dehydrogenase [NAD(+)] to synthesize sn-glycerol 3-phosphate. Second, the mitochondrial outer membrane enzyme glycerol-3-phosphate acyltransferase esterifies an acyl-group to the sn-1 position of sn-glycerol 3-phosphate to form 1-acyl-sn-glycerol 3-phosphate (lysophosphatidic acid or LPA). Third, the enzyme 1-acyl-sn-glycerol-3-phosphate acyltransferase converts LPA into phosphatidic acid (PA or 1,2-diacyl-sn-glycerol 3-phosphate) by esterifying an acyl-group to the sn-2 position of the glycerol backbone. PA is then transferred to the inner mitochondrial membrane to continue cardiolipin synthesis. Fourth, magnesium-dependent phosphatidate cytidylyltransferase catalyzes the conversion of PA into CDP-diacylglycerol. Fifth, CDP-diacylglycerol--glycerol-3-phosphate 3-phosphatidyltransferase synthesizes phosphatidylglycerophosphate (PGP). Sixth, phosphatidylglycerophosphatase and protein-tyrosine phosphatase dephosphorylates PGP to form phosphatidylglycerol (PG). Last, cardiolipin synthase catalyzes the synthesis of cardiolipin by transferring a phosphatidyl group from a second CDP-diacylglycerol to PG. It requires a divalent metal cation cofactor.

## Reactions and transport
1. NADH + Dihydroxyacetone phosphate + Hydrogen Ion => NAD + Glycerol 3-phosphate; catalyst: Glycerol-3-phosphate dehydrogenase [NAD(+)], cytoplasmic (GPD1)
2. Clupanodonoyl-CoA + Glycerol 3-phosphate => Coenzyme A + LPA(22:5(7Z,10Z,13Z,16Z,19Z)/0:0); catalyst: Glycerol-3-phosphate acyltransferase 1, mitochondrial (GPAM)
3. Arachidonyl-CoA + LPA(22:5(7Z,10Z,13Z,16Z,19Z)/0:0) => Coenzyme A + PA(22:5(7Z,10Z,13Z,16Z,19Z)/20:4(5Z,8Z,11Z,14Z)); catalyst: 1-acyl-sn-glycerol-3-phosphate acyltransferase epsilon (AGPAT5)
4. Cytidine triphosphate + PA(22:5(7Z,10Z,13Z,16Z,19Z)/20:4(5Z,8Z,11Z,14Z)) => CDP-DG(22:5(7Z,10Z,13Z,16Z,19Z)/20:4(5Z,8Z,11Z,14Z)) + Pyrophosphate; catalyst: Phosphatidate cytidylyltransferase 2 (CDS2); EC 2.7.7.41
5. CDP-DG(22:5(7Z,10Z,13Z,16Z,19Z)/20:4(5Z,8Z,11Z,14Z)) + Glycerol 3-phosphate => Cytidine monophosphate + PGP(22:5(7Z,10Z,13Z,16Z,19Z)/20:4(5Z,8Z,11Z,14Z)); catalyst: CDP-diacylglycerol--glycerol-3-phosphate 3-phosphatidyltransferase, mitochondrial (PGS1); EC 2.7.8.5
6. Water + PGP(22:5(7Z,10Z,13Z,16Z,19Z)/20:4(5Z,8Z,11Z,14Z)) => PG(22:5(7Z,10Z,13Z,16Z,19Z)/20:4(5Z,8Z,11Z,14Z)) + Phosphate; catalyst: Phosphatidylglycerophosphatase and protein-tyrosine phosphatase 1 (PTPMT1)
7. PG(22:5(7Z,10Z,13Z,16Z,19Z)/20:4(5Z,8Z,11Z,14Z)) + CDP-DG(22:6(4Z,7Z,10Z,13Z,16Z,19Z)/22:6(4Z,7Z,10Z,13Z,16Z,19Z)) => Cytidine monophosphate + CL(22:5(7Z,10Z,13Z,16Z,19Z)/20:4(5Z,8Z,11Z,14Z)/22:6(4Z,7Z,10Z,13Z,16Z,19Z)/22:6(4Z,7Z,10Z,13Z,16Z,19Z)); catalyst: Cardiolipin synthase (CRLS1)

## Linked pathways
Glycolysis via Dihydroxyacetone phosphate

## Proteins
Phosphatidate cytidylyltransferase 2 (CDS2, O95674); Cardiolipin synthase (CRLS1, Q9UJA2); CDP-diacylglycerol--glycerol-3-phosphate 3-phosphatidyltransferase, mitochondrial (PGS1, Q32NB8); Glycerol-3-phosphate acyltransferase 1, mitochondrial (GPAM, Q9HCL2); Glycerol-3-phosphate dehydrogenase [NAD(+)], cytoplasmic (GPD1, P21695); Phosphatidylglycerophosphatase and protein-tyrosine phosphatase 1 (PTPMT1, Q8WUK0); 1-acyl-sn-glycerol-3-phosphate acyltransferase epsilon (AGPAT5, Q9NUQ2)

## Metabolites
Arachidonyl-CoA; CDP-DG(22:5(7Z,10Z,13Z,16Z,19Z)/20:4(5Z,8Z,11Z,14Z)); CDP-DG(22:6(4Z,7Z,10Z,13Z,16Z,19Z)/22:6(4Z,7Z,10Z,13Z,16Z,19Z)); CL(22:5(7Z,10Z,13Z,16Z,19Z)/20:4(5Z,8Z,11Z,14Z)/22:6(4Z,7Z,10Z,13Z,16Z,19Z)/22:6(4Z,7Z,10Z,13Z,16Z,19Z)); Clupanodonoyl-CoA; Coenzyme A; Cytidine monophosphate; Cytidine triphosphate; Dihydroxyacetone phosphate; Glycerol 3-phosphate; Hydrogen Ion; LPA(22:5(7Z,10Z,13Z,16Z,19Z)/0:0); NAD; NADH; PA(22:5(7Z,10Z,13Z,16Z,19Z)/20:4(5Z,8Z,11Z,14Z)); PG(22:5(7Z,10Z,13Z,16Z,19Z)/20:4(5Z,8Z,11Z,14Z)); PGP(22:5(7Z,10Z,13Z,16Z,19Z)/20:4(5Z,8Z,11Z,14Z)); Phosphate; Pyrophosphate; Water

## References
PMID 16678169, PMID 21173190, PMID 22409430, PMID 18238778, PMID 16460752, PMID 24549054, PMID 7772607, PMID 14702039, PMID 17974005